A KEGG organism pathway
Organism: Methanocaldococcus infernus (Prokaryotes > Archaea > Methanobacteriota > Methanocaldococcus)
Projected from a reference pathway through KEGG orthologs, so not all of it need apply to this organism.

Reactions:
* Phenol => 4-Hydroxybenzoate. 4-Hydroxybenzoate <=> Phenol + CO2 (R01238, EC 4.1.1.61). Catalysed by flavin prenyltransferase: Metin_0169.

Name of this pathway: Degradation of aromatic compounds - Methanocaldococcus infernus
KEGG pathway mif01220
Class: Pathway map
